Cardiolipin Biosynthesis CL(15:0/15:1(11Z)/16:1(9Z)/26:1(11Z)) (PW011561)

Organism: Saccharomyces cerevisiae S288C
Source: YMDB

Proteins:
Probable 1-acyl-sn-glycerol-3-phosphate acyltransferase (SLC1, YDL052C, P33333); Glycerol-3-phosphate O-acyltransferase 1 (GPT1, YBL011W, P32784); Glycerol-3-phosphate O-acyltransferase 2 (GPT2, YKR067W, P36148); Lysophospholipid acyltransferase (ALE1, YOR175C, Q08548); CDP-diacylglycerol--glycerol-3-phosphate 3-phosphatidyltransferase (PGS1, YCL004W, P25578); Phosphatidate cytidylyltransferase (CDS1, YBR029C, P38221); Cardiolipin synthase (CRD1, YDL142C, Q07560); Lipase 5 (TGL5, YOR081C, Q12043); Lipase 4 (TGL4, YKR089C, P36165); Phosphatidylglycerophosphatase GEP4, mitochondrial (GEP4, YHR100C, P38812); Taz1p (N1NWI7); Cld1p (N1P9W4); Mitochondrial distribution and morphology protein 35 (MDM35, YKL053C-A, O60200); Mitochondrial distribution and morphology protein 10 (MDM10, YAL010C, P18409); Maintenance of mitochondrial morphology protein 1 (MMM1, YLL006W, P41800); Mitochondrial distribution and morphology protein 34 (MDM34, YGL219C, P53083); Phosphatidate cytidylyltransferase, mitochondrial (TAM41, YGR046W, P53230); Protein UPS1, mitochondrial (UPS1, YLR193C, Q05776); Lysophosphatidic acid:oleoyl-CoA acyltransferase 1 (LOA1, YPR139C, Q06508); Mitochondrial distribution and morphology protein 12 (MDM12, YOL009C, Q92328)

Metabolites:
Coenzyme A; Glycerol 3-phosphate; Pyrophosphate; LPA(16:0/0:0); Cytidine triphosphate; Palmityl-CoA; Dihydroxyacetone phosphate; Cytidine monophosphate; NADPH; NADP; hexadec-2-enoyl-CoA; palmitoyl-CoA; hydron; water; phosphate; PA(16:0/16:1(9Z)); CL(15:0/15:1(11Z)/16:1(9Z)/26:1(11Z)); 1-MLCL(0:0/16:0/16:0/16:0); 2-MLCL(16:0/16:0/16:0/0:0); CDP-DG(15:0/15:1(11Z)); CDP-DG(16:1(9Z)/26:1(11Z)); PA(15:0/15:1(11Z)); PGP(15:0/15:1(11Z)); PG(15:0/15:1(11Z)); Glycerone phosphate

Reactions of these enzymes among the pathway's metabolites:
1. PA(15:0/15:1(11Z)) + Hydrogen Ion + Cytidine triphosphate => Pyrophosphate + CDP-DG(15:0/15:1(11Z)); enzyme: Phosphatidate cytidylyltransferase (CDS1), Phosphatidate cytidylyltransferase, mitochondrial (TAM41)
2. CDP-DG(15:0/15:1(11Z)) + Glycerol 3-phosphate => PGP(15:0/15:1(11Z)) + Hydrogen Ion + Cytidine monophosphate; enzyme: CDP-diacylglycerol--glycerol-3-phosphate 3-phosphatidyltransferase (PGS1)
3. PGP(15:0/15:1(11Z)) + Water => Phosphate + PG(15:0/15:1(11Z)); enzyme: Phosphatidylglycerophosphatase GEP4, mitochondrial (GEP4)
4. PG(15:0/15:1(11Z)) + CDP-DG(16:1(9Z)/26:1(11Z)) => Cytidine monophosphate + Hydrogen Ion + CL(15:0/15:1(11Z)/16:1(9Z)/26:1(11Z)); enzyme: Cardiolipin synthase (CRD1)
5. CL(15:0/15:1(11Z)/16:1(9Z)/26:1(11Z)) => 1-MLCL(0:0/16:0/16:0/16:0); enzyme: Cld1p (N1P9W4)
6. 2-MLCL(16:0/16:0/16:0/0:0) => CL(15:0/15:1(11Z)/16:1(9Z)/26:1(11Z)); enzyme: Taz1p (N1NWI7)